GCA_010120595.1 (dienerlab/2026_strain_course): nicotine degradation I (pyridine pathway)
Organism: an organism or community that the file does not name
4 reactions and 2 genes.

- H2O + 2-Oxoglutaramate -> NH3 + 2-Oxoglutarate in the cytosol. 2-Oxoglutaramate amidohydrolase (EC 3.5.1.3, 3.5.1.111), encoded by CP038020_1_942.
- H2O + 2-Oxosuccinamate -> NH3 + Oxaloacetate in the cytosol. 2-Oxosuccinamate amidohydrolase (EC 3.5.1.3, 3.5.1.111), encoded by CP038020_1_942.
- H2O + NADP + 4-Oxobutanoate -> 2 H+ + NADPH + Succinate in the cytosol. Succinate-semialdehyde:NADP+ oxidoreductase (EC 1.2.1.16), encoded by CP038020_1_1807.
- H2O + Monoamide of a dicarboxylic acid <-> NH3 + Dicarboxylate in the cytosol. Monoamide of a dicarboxylic acid amidohydrolase (EC 3.5.1.3, 3.5.1.111), encoded by CP038020_1_942.